Terpenoid backbone biosynthesis in Streptococcus agalactiae GB00653
Subsystem of AGORA2 Streptococcus agalactiae GB00653, a genome-scale metabolic model of Streptococcus agalactiae GB00653, version 2.01. It holds 8 reactions and 6 genes.

1. geranylgeranyltranstransferase (GGTT), EC 2.5.1.81
   2-trans,6-trans,10-trans-geranylgeranyl diphosphate(3-) + Isopentenyl diphosphate => all-trans-Pentaprenyl diphosphate + Diphosphate  (cytosol)
   Genes: SAG0336_RS120130

2. trans-pentaprenyltranstransferase (PPTT), EC 2.5.1.90
   Isopentenyl diphosphate + all-trans-Pentaprenyl diphosphate => all-trans-Hexaprenyl diphosphate + Diphosphate  (cytosol)
   Genes: SAG0336_RS120130

3. trans-hexaprenyltranstransferase (HEXTT), EC 2.5.1.30
   all-trans-Hexaprenyl diphosphate + Isopentenyl diphosphate => all-trans-Heptaprenyl diphosphate + Diphosphate  (cytosol)
   Genes: SAG0336_RS120130 and unknown gene

4. all-trans-Heptaprenyltransferase (HETT), EC 2.5.1.90
   all-trans-Heptaprenyl diphosphate + Isopentenyl diphosphate => all-trans-Octaprenyl diphosphate + Diphosphate  (cytosol)

5. dimethylallyl-diphosphate:leachianone-G 2-dimethylallyltransferase (LCNGDMAT)
   Dimethylallyl diphosphate + Leachianone G <=> Diphosphate + Sophoraflavanone G  (cytosol)
   Genes: SAG0336_RS119215

6. 2-C-methyl-D-erythritol 4-phosphate cytidylyltransferase (MEPCT), EC 2.7.7.60
   2-C-methyl-D-erythritol 4-phosphate + CTP + H+ => 4-(cytidine 5-diphospho)-2-C-methyl-D-erythritol + Diphosphate  (cytosol)
   Genes: WP_001865311.1 or SAG0336_RS116545

7. 4-(cytidine 5-diphospho)-2-C-methyl-D-erythritol kinase (CDPMEK), EC 2.7.1.148
   4-(cytidine 5-diphospho)-2-C-methyl-D-erythritol + ATP => 2-phospho-4-(cytidine 5-diphospho)-2-C-methyl-D-erythritol + ADP + H+  (cytosol)
   Genes: SAG0336_RS114755

8. S-prenyl-L-cysteine:oxygen oxidoreductase (PCYSOR)
   H2O + O2 + Prenyl-L-cysteine => L-cysteine + Hydrogen peroxide + Prenal  (cytosol)
   Genes: WP_000438899.1

Genes: SAG0336_RS114755, SAG0336_RS120130, SAG0336_RS119215, WP_001865311.1, SAG0336_RS116545, WP_000438899.1